Organism: Escherichia coli S88
Category: Metabolite Pathway / Metabolic
Propagated by homology from SMP0001037

Description
Fatty acid oxidation is also known as beta-oxidation. Fatty acids are an important energy source because they are anhydrous and can be reduced. Fatty acids are good sources of energy as they yield more energy than carbohydrates. The fatty acid oxidation pathway degrades fatty acids into acetyl-CoA under anaerobic and aerobic conditions. Enzymes of this pathway can process short and long chain fatty acids. The first step in the pathway is the conversion of acyl-CoA to enoyl-CoA. The pathway continues in a cycle, each turn removing two carbon atoms from the input acyl-CoA to produce acetyl-CoA. Each turn also produces NADH.

References
PMID 9748275, PMID 9097039, PMID 9278503, PMID 16738553, PMID 9205837, PMID 2191949, PMID 2204034, PMID 1699931, PMID 19165319

Pathway: Fatty Acid Oxidation (Myristate) (SMP0375300, PW381230)